One subsystem of Lactobacillus rhamnosus strain P4 (Tjmoutinho/Lactobacillus), a genome-scale metabolic model of Lacticaseibacillus rhamnosus: 3 reactions and 2 genes.
The model file names no subsystems; reactions are grouped by the subsystem or pathway that their identifiers have in BiGG, VMH, KEGG or MetaCyc, so a group may be only a fragment of its pathway.

1. 4-hydroxy-5-phenyltetrahydro-1,3-oxazin-2-one:NAD+ oxidoreductase, EC 1.1.1.1
   NAD + 4-Hydroxy-5-phenyltetrahydro-1,3-oxazin-2-one ⇌ NADH + H+ + 5-Phenyl-1,3-oxazinane-2,4-dione  (cytosol)
   Genes: 47715_._330_._peg_._227 or 47715_._330_._peg_._937

2. alcophosphamide:NAD+ oxidoreductase, EC 1.1.1.1
   NADH + H+ + Aldophosphamide ⇌ NAD + Alcophosphamide  (cytosol)
   Genes: 47715_._330_._peg_._227 or 47715_._330_._peg_._937

3. 2-phenyl-1,3-propanediol monocarbamate:NAD+ oxidoreductase, EC 1.1.1.1
   NAD + 2-Phenyl-1,3-propanediol monocarbamate ⇌ NADH + H+ + 3-Carbamoyl-2-phenylpropionaldehyde  (cytosol)
   Genes: 47715_._330_._peg_._227 or 47715_._330_._peg_._937

Genes: 47715_._330_._peg_._227, 47715_._330_._peg_._937

Subsystem: Drug metabolism - cytochrome P450